# Fatty acid degradation - Cellulomonas sp. NTE-D12
KEGG pathway celn00071
Organism: Cellulomonas sp. NTE-D12 (Prokaryotes > Bacteria > Actinomycetota > Cellulomonas)
Derived from the reference map by orthology, which does not show that the pathway is active here.
Only part of this genome's gene assignments is listed here.
Class: Metabolism > Lipid metabolism

[Reactions]
3-Oxopalmitoyl-CoA <=> Tetradecanoyl-CoA + Acetyl-CoA. Tetradecanoyl-CoA + Acetyl-CoA <=> CoA + 3-Oxopalmitoyl-CoA (R03991, EC 2.3.1.16). Catalysed by acetyl-CoA acyltransferase: fadA (CELD12_19270).
3-Oxotetradecanoyl-CoA <=> Lauroyl-CoA + Acetyl-CoA. Lauroyl-CoA + Acetyl-CoA <=> CoA + 3-Oxotetradecanoyl-CoA (R03858, EC 2.3.1.16). Catalysed by acetyl-CoA acyltransferase: fadA.
3-Oxododecanoyl-CoA <=> Decanoyl-CoA + Acetyl-CoA. Decanoyl-CoA + Acetyl-CoA <=> CoA + 3-Oxododecanoyl-CoA (R04742, EC 2.3.1.16). Catalysed by acetyl-CoA acyltransferase: fadA.
3-Oxodecanoyl-CoA <=> Octanoyl-CoA + Acetyl-CoA. Octanoyl-CoA + Acetyl-CoA <=> CoA + 3-Oxodecanoyl-CoA (R03778, EC 2.3.1.16). Catalysed by acetyl-CoA acyltransferase: fadA.
3-Oxooctanoyl-CoA <=> Hexanoyl-CoA + Acetyl-CoA. Hexanoyl-CoA + Acetyl-CoA <=> CoA + 3-Oxooctanoyl-CoA (R04747, EC 2.3.1.16). Catalysed by acetyl-CoA acyltransferase: fadA.
3-Oxohexanoyl-CoA <=> Butanoyl-CoA + Acetyl-CoA. Acetyl-CoA + Butanoyl-CoA <=> CoA + 3-Oxohexanoyl-CoA (R01177, EC 2.3.1.16). Catalysed by acetyl-CoA acyltransferase: fadA.
Acetoacetyl-CoA <=> Acetyl-CoA. 2 Acetyl-CoA <=> CoA + Acetoacetyl-CoA (R00238, EC 2.3.1.16). Catalysed by acetyl-CoA acyltransferase: fadA.
Primary alcohol <=> Aldehyde. Primary alcohol + NAD+ <=> Aldehyde + NADH + H+ (R00623, EC 1.1.1.1). Catalysed by alcohol dehydrogenase: CELD12_24040; acetaldehyde dehydrogenase / alcohol dehydrogenase: adhE (CELD12_10020).
